bin27.fa_assembly.RAST.mdl (vicru93/Community-scale-metabolic-modelling-in-AD): methanofuran biosynthesis
Organism: an organism or community that the file does not name
6 reactions and 5 genes.
The model file names no subsystems; reactions are grouped by the subsystem or pathway that their identifiers have in BiGG, VMH, KEGG or MetaCyc, so a group may be only a fragment of its pathway.

reaction | equation | compartment | EC | gene rule | PMID
[c0] | 2 Glyceraldehyde3-phosphate => 2 H2O + Phosphate + (4-formyl-2-furyl)methyl phosphate | cytosol | 4.2.3.153 | bin27.fa_assembly.RAST.CDS.880 | -
rxn47122_c0 | L-Alanine + (4-formyl-2-furyl)methyl phosphate => Pyruvate + 2-methylamine-furan phosphate | cytosol | 2.6.1.108 | - | -
[c0] | ATP + H+ + 2-methylamine-furan phosphate <=> ADP + 5-(aminomethyl)-3-furanmethanol diphosphate | cytosol | 2.7.4.31 | bin27.fa_assembly.RAST.CDS.1337 and bin27.fa_assembly.RAST.CDS.1337_mRNA | -
[c0] | (2S)-2-azaniumyl-5-{[2-(4-hydroxyphenyl)ethyl]amino}-5-oxopentanoate + 5-(aminomethyl)-3-furanmethanol diphosphate => PPi + H+ + (2S)-2-azaniumyl-5-{[2-(4-{[5-(azaniumylmethyl)furan-3-yl]methoxy}phenyl)ethyl]amino}-5-oxopentanoate | cytosol | 2.5.1.131 | bin27.fa_assembly.RAST.CDS.2969_mRNA and bin27.fa_assembly.RAST.CDS.2969 | -
rxn42902_c0 | 2 L-Glutamate + (2S)-2-azaniumyl-5-{[2-(4-{[5-(azaniumylmethyl)furan-3-yl]methoxy}phenyl)ethyl]amino}-5-oxopentanoate => 2 H2O + methanofuran b | cytosol | - | - | -
rxn47516_c0 | ATP + L-Glutamate + Tyramine => ADP + Phosphate + H+ + (2S)-2-azaniumyl-5-{[2-(4-hydroxyphenyl)ethyl]amino}-5-oxopentanoate | cytosol | 6.3.4.24 | - | -